# Cardiolipin Biosynthesis CL(14:1(9Z)/14:1(9Z)/14:1(11Z)/28:0) (SMP0009681, PW010539)

Organism: Saccharomyces cerevisiae
Category: Metabolite Pathway / Metabolic

## Reactions
1. Hydrogen Ion + Glycerone phosphate + NADPH => NADP + Glycerol 3-phosphate
2. (2E)-Hexadecenoyl-CoA + Glycerol 3-phosphate => Coenzyme A + 1-palmitoylglycerol 3-phosphate; catalysed by Glycerol-3-phosphate O-acyltransferase (GPT2, SCT1)
3. Palmityl-CoA + 1-palmitoylglycerol 3-phosphate => Coenzyme A + PA(14:1(9Z)/14:1(9Z)); catalysed by oleoyl-CoA: lysophosphatidate acyltransferase (LOA1, ALE1, TGL4, SLC1, TGL5)
4. Transport: PA(14:1(9Z)/14:1(9Z)) [Mitochondrial Outer Membrane] => PA(14:1(9Z)/14:1(9Z)) [Inner Membrane]; transporter: Ups1/Mdm35p heterodimer (UPS1, MDM35)
5. Transport: PA(14:1(9Z)/14:1(9Z)) [Endoplasmic Reticulum] => PA(14:1(9Z)/14:1(9Z)) [Mitochondrial Outer Membrane]; transporter: ERMES COMPLEX (MMM1, MDM12, MDM10, MDM34)
6. Cytidine triphosphate + Hydrogen Ion + PA(14:1(9Z)/14:1(9Z)) => CDP-DG(14:1(9Z)/14:1(9Z)) + Pyrophosphate; catalysed by Phosphatidate cytidylyltransferase (CDS1, TAM41); EC 2.7.7.41
7. CDP-DG(14:1(9Z)/14:1(9Z)) + Glycerol 3-phosphate => Cytidine monophosphate + PGP(16:0/16:0) + Hydrogen Ion; catalysed by CDP-diacylglycerol--glycerol-3-phosphate 3-phosphatidyltransferase (PGS1); EC 2.7.8.5
8. Water + PGP(16:0/16:0) => PG(16:0/16:0) + Phosphate; catalysed by Phosphatidylglycerophosphatase GEP4, mitochondrial (GEP4); EC 3.1.3.27
9. PG(16:0/16:0) + CDP-DG(14:1(11Z)/28:0) => Cytidine monophosphate + CL(14:1(9Z)/14:1(9Z)/14:1(11Z)/28:0) + Hydrogen Ion; catalysed by Cardiolipin synthase (CMP-forming) (CRD1); EC 2.7.8.41
10. CL(14:1(9Z)/14:1(9Z)/14:1(11Z)/28:0) => CL(14:1(9Z)/14:1(9Z)/14:1(11Z)/28:0) (the change is not specified)
11. CL(14:1(9Z)/14:1(9Z)/14:1(11Z)/28:0) => 1-MLCL(0:0/16:0/16:0/16:0); catalysed by lipase Cldp1 (CENPK1137D_3078)
12. 1-MLCL(0:0/16:0/16:0/16:0) => 2-MLCL(16:0/16:0/16:0/0:0)
13. 2-MLCL(16:0/16:0/16:0/0:0) => 2-MLCL(16:0/16:0/16:0/0:0) (the change is not specified)
14. 2-MLCL(16:0/16:0/16:0/0:0) => CL(14:1(9Z)/14:1(9Z)/14:1(11Z)/28:0); catalysed by transacylase Taz1p (CENPK1137D_1833)

## Proteins
Glycerol-3-phosphate O-acyltransferase 2 (GPT2, P36148); Glycerol-3-phosphate O-acyltransferase 1 (SCT1, P32784); acyl-CoA:lyso-phospholipid acyltransferase (ALE1, Q08548); Probable 1-acyl-sn-glycerol-3-phosphate acyltransferase (SLC1, P33333); Lipase 4 (TGL4, P36165); Lysophosphatidic acid:oleoyl-CoA acyltransferase 1 (LOA1, Q06508); Lipase 5 (TGL5, Q12043); CDP-diacylglycerol--glycerol-3-phosphate 3-phosphatidyltransferase (PGS1, P25578); Phosphatidate cytidylyltransferase, mitochondrial (TAM41, P53230); Phosphatidylglycerophosphatase GEP4, mitochondrial (GEP4, P38812); Protein UPS1, mitochondrial (UPS1, Q05776); Mitochondrial distribution and morphology protein 34 (MDM34, P53083); Phosphatidate cytidylyltransferase (CDS1, P38221); Mitochondrial distribution and morphology protein 35 (MDM35, O60200); Maintenance of mitochondrial morphology protein 1 (MMM1, P41800); Mitochondrial distribution and morphology protein 10 (MDM10, P18409); Mitochondrial distribution and morphology protein 12 (MDM12, Q92328); Cardiolipin synthase (CMP-forming) (CRD1, Q07560); lipase Cldp1 (CENPK1137D_3078, N1P9W4); transacylase Taz1p (CENPK1137D_1833, N1NWI7)

## Metabolites
(2E)-Hexadecenoyl-CoA; 1-MLCL(0:0/16:0/16:0/16:0); 1-palmitoylglycerol 3-phosphate; 2-MLCL(16:0/16:0/16:0/0:0); CDP-DG(14:1(11Z)/28:0); CDP-DG(14:1(9Z)/14:1(9Z)); CL(14:1(9Z)/14:1(9Z)/14:1(11Z)/28:0); Coenzyme A; Cytidine monophosphate; Cytidine triphosphate; Glycerol 3-phosphate; Glycerone phosphate; Hydrogen Ion; NADP; NADPH; PA(14:1(9Z)/14:1(9Z)); PG(16:0/16:0); PGP(16:0/16:0); Palmityl-CoA; Phosphate; Pyrophosphate; Water

## Summary
The biosynthesis of cardiolipin (CL) begins in the endoplasmic reticulum. Glycerone phosphate interacts with an NADPH resulting in the release of NADP and glycerol 3-phosphate. Glycerol 3-phosphate reacts with glycerol-3-phosphate O-acyltransferase resulting in the release of 1-acyl-sn-glycerol 3-phosphate (lysophosphatidic acid or LysoPA). The resulting compound reacts with an acyl-CoA via lysophosphatidate acyltransferase, resulting in the release of a phosphatidic acid (PA or 1,2-diacyl-sn-glycerol 3-phosphate). Phosphatidic acid is transported to the mitochondrial outer membrane. Once in, it gets transported into the mitochondrial inner membrane. The phosphatidic acid reacts with cytidine triphosphate through a phosphatidate cytidyltransferase resulting in the release of a CDP-diacylglycerol (CDP-DG). The resulting compound reacts with a glycerol 3-phosphate through a CDP-diacylglycerol-glycerol-3-phosphate 3-phosphatidyltransferase resulting in the release of cytidine monophosphate and phosphatidylglycerophosphate (PGP). PGP reacts with phosphatidylglycerophosphatase GEP4 resulting in the release of phosphatidylglycerol (PG). PG reacts with a CDP-DG through a cardiolipin synthase resulting in the release of CL and cytidine monophosphate. Cardiolipin remodelling begins with the removal of an acyl chain to form 1-monolysocardiolipin (1-MLCL) via the lipase Cld1p. This is followed by the enzyme Taz1p transferring an acyl chain from a phospholipid (e.g. phosphatidylcholine) to reform cardiolipin.

## References
PMID 8196651, PMID 7961476, PMID 15210723, PMID 7476212, PMID 8789261, PMID 9169874, PMID 11544256, PMID 8196765, PMID 24374639, PMID 7608137, PMID 1332308, PMID 8972579, PMID 8203164